16bestgem Phaeodactylum tricornutum: L-lysine biosynthesis I
Organism: Phaeodactylum tricornutum
7 reactions and 12 genes.

1. L-Aspartate-4-semialdehyde:NADP+ oxidoreductase (phosphorylating) (ASPARTATE-SEMIALDEHYDE-DEHYDROGENASE-RXN)
   L-aspartate 4-semialdehyde + phosphate + NADP+ ⇌ L-aspartyl-4-phosphate + NADPH + H+  (cytosol)
   Genes: PHATRDRAFT_10757

2. ATP:L-aspartate 4-phosphotransferase (ASPARTATEKIN-RXN)
   L-aspartate + ATP → L-aspartyl-4-phosphate + ADP  (cytosol)
   Genes: (PHATRDRAFT_45698) or (PHATRDRAFT_22113) or (PHATRDRAFT_47956) or (PHATRDRAFT_26813 and PHATRDRAFT_48694)

3. LL-2,6-Diaminoheptanedioate 2-epimerase (DIAMINOPIMEPIM-RXN)
   L,L-diaminopimelate ⇌ meso-diaminopimelate  (cytosol)
   Genes: PHATRDRAFT_34582

4. diaminopimelate decarboxylase (DIAMINOPIMDECARB-RXN)
   meso-diaminopimelate + H+ → L-lysine + CO2  (cytosol)
   Genes: PHATRDRAFT_21592

5. L-Aspartate-4-semialdehyde hydro-lyase (adding pyruvate and (DIHYDRODIPICSYN-RXN)
   pyruvate + L-aspartate 4-semialdehyde → (2S,4S)-4-hydroxy-2,3,4,5-tetrahydrodipicolinate + H2O + H+  (cytosol)
   Genes: (PHATRDRAFT_11151) or (PHATRDRAFT_19659)

6. RXN-14014
   (2S,4S)-4-hydroxy-2,3,4,5-tetrahydrodipicolinate + NAD(P)H + H+ → (S)-2,3,4,5-tetrahydrodipicolinate + NAD(P)+ + H2O  (cytosol)
   Genes: PHATRDRAFT_4025

7. N-Succinyl-L-2,6-diaminoheptanedioate:2-ocoglytarate (SUCCINYLDIAMINOPIMTRANS-RXN)
   L-glutamate + N-succinyl-2-amino-6-ketopimelate → 2-oxoglutarate + N-succinyl-L,L-2,6-diaminopimelate  (cytosol)
   Genes: PHATRDRAFT_27726

Genes: PHATRDRAFT_10757, PHATRDRAFT_45698, PHATRDRAFT_22113, PHATRDRAFT_47956, PHATRDRAFT_26813, PHATRDRAFT_48694, PHATRDRAFT_21592, PHATRDRAFT_34582, PHATRDRAFT_11151, PHATRDRAFT_19659, PHATRDRAFT_4025, PHATRDRAFT_27726